One subsystem of blankName (saracardoso/Metabolic_Models), a genome-scale metabolic model of Homo sapiens: 169 reactions and 205 genes (part 2 of 2).

84. MAR01163, EC 4.2.1.17
   5-oxo-12(R)-hydroxy-eicosa-(2E,8E,10E,14Z)-tetraenoyl-CoA + H2O -> 3(S),12(R)-dihydroxy-5-oxo-eicosa-(8E,10E,14Z)-trienoyl-CoA  (mitochondria)
   Genes: HADHA and EHHADH and ECHS1
   Evidence: PMID 7649996

85. MAR01165, EC 1.1.1.35, 1.1.1.211
   3(S),12(R)-dihydroxy-5-oxo-eicosa-(8E,10E,14Z)-trienoyl-CoA + NAD+ -> 3,5-dioxo-12(R)-hydroxy-eicosa-(8E,10E,14Z)-trienoyl-CoA + H+ + NADH  (mitochondria)
   Genes: HSD17B10 and HADHA and HADH
   Evidence: PMID 7649996

86. MAR01167, EC 2.3.1.16, 1.1.1.211
   3,5-dioxo-12(R)-hydroxy-eicosa-(8E,10E,14Z)-trienoyl-CoA + CoA -> 3-oxo-10(R)-hydroxy-octadeca-(6E,8E,12Z)-trienoyl-CoA + acetyl-CoA  (mitochondria)
   Genes: HADHA and HADHB and ACAA2
   Evidence: PMID 7649996

87. MAR01170, EC 3.1.2.2
   3-oxo-10(R)-hydroxy-octadeca-(6E,8E,12Z)-trienoyl-CoA + H2O -> 3-oxo-10(R)-hydroxy-octadeca-(6E,8E,12Z)-trienoate + CoA + H+  (mitochondria)
   Genes: ACOT7 or ACOT2 or BAAT or ACOT4 or ACOT1 or ACOT6
   Evidence: PMID 11673457

88. MAR01162, EC 1.3.3.6
   5-oxo-12(R)-hydroxy-eicosa-(8E,10E,14Z)-trienoyl-CoA + O2 -> 5-oxo-12(R)-hydroxy-eicosa-(2E,8E,10E,14Z)-tetraenoyl-CoA + H2O2  (peroxisome)
   Genes: ACOX3 or ACOX1
   Evidence: PMID 7649996

89. MAR01164, EC 4.2.1.17
   5-oxo-12(R)-hydroxy-eicosa-(2E,8E,10E,14Z)-tetraenoyl-CoA + H2O -> 3(S),12(R)-dihydroxy-5-oxo-eicosa-(8E,10E,14Z)-trienoyl-CoA  (peroxisome)
   Genes: HADHA and EHHADH and ECI1 and ECI2
   Evidence: PMID 7649996

90. MAR01166, EC 1.1.1.35, 1.1.1.211
   3(S),12(R)-dihydroxy-5-oxo-eicosa-(8E,10E,14Z)-trienoyl-CoA + NAD+ -> 3,5-dioxo-12(R)-hydroxy-eicosa-(8E,10E,14Z)-trienoyl-CoA + H+ + NADH  (peroxisome)
   Genes: ACAA1 and EHHADH and HSD17B4
   Evidence: PMID 7649996

91. MAR01168, EC 2.3.1.16
   3,5-dioxo-12(R)-hydroxy-eicosa-(8E,10E,14Z)-trienoyl-CoA + CoA -> 3-oxo-10(R)-hydroxy-octadeca-(6E,8E,12Z)-trienoyl-CoA + acetyl-CoA  (peroxisome)
   Genes: ACAA1 and MYO5B
   Evidence: PMID 7649996

92. MAR01171, EC 3.1.2.2
   3-oxo-10(R)-hydroxy-octadeca-(6E,8E,12Z)-trienoyl-CoA + H2O -> 3-oxo-10(R)-hydroxy-octadeca-(6E,8E,12Z)-trienoate + CoA + H+  (peroxisome)
   Genes: ACOT7 or ACOT2 or BAAT or ACOT4 or ACOT1 or ACOT6
   Evidence: PMID 11673457

93. MAR01186
   5-oxo-(6E)-12-epi-LTB4 <-> 5-oxo-12-HETE  (cytosol)
   Evidence: PMID 1326548, 7929234

94. MAR01190, EC 1.1.1.184
   5-oxo-(6E)-12-epi-LTB4 + H+ + NADPH <-> 6-trans-12-epi-LTB4 + NADP+  (cytosol)
   Genes: DHRS4 or CBR1 or CBR3
   Evidence: PMID 9694844

95. MAR01191, EC 1.1.1.184
   5-oxo-(6E)-12-epi-LTB4 + H+ + NADPH <-> 6-trans-12-epi-LTB4 + NADP+  (mitochondria)
   Genes: DHRS4 or CBR1 or CBR3
   Evidence: PMID 9694844

96. MAR01192, EC 1.1.1.184
   5-oxo-(6E)-12-epi-LTB4 + H+ + NADPH <-> 6-trans-12-epi-LTB4 + NADP+  (peroxisome)
   Genes: DHRS4 or CBR1 or CBR3
   Evidence: PMID 9694844

97. MAR01193, EC 1.14.14.1
   5-oxo-(6E)-12-epi-LTB4 + H+ + NADPH <-> 6,7-dihydro-5-oxo-12-epi-LTB4 + NADP+  (cytosol)
   Genes: CYP3A43 or CYP2D6 or CYP3A5 or CYP2C18 or CYP2E1 or CYP2J2 or CYP19A1 or CYP1B1 or CYP2C9 or CYP2C8 or CYP1A1 or CYP1A2 or CYP4B1 or CYP2U1 or CYP3A4 or CYP3A7 or CYP2C19 or CYP2S1 or CYP4F11 or CYP4Z1 or CYP4F12 or CYP4X1 or CYP4F8 or CYP2B6 or CYP2F1 or CYP2A13 or CYP2A7 or CYP2A6 or CYP3A7-CYP3A51P
   Evidence: PMID 9694844

98. MAR01197
   6,7-dihydro-12-epi-LTB4 + NADP+ <-> 6,7-dihydro-5-oxo-12-epi-LTB4 + H+ + NADPH  (cytosol)

99. MAR01200, EC 6.2.1.3
   5-oxo-12(S)-hydroxy-eicosa-(8E,10E,14Z)-trienoyl-CoA + AMP + PPi <-> 6,7-dihydro-5-oxo-12-epi-LTB4 + ATP + CoA  (cytosol)
   Genes: ACSL4 or ACSBG1 or ACSL3 or ACSBG2 or SLC27A2 or ACSL1 or ACSL6 or ACSL5 or MEIKIN
   Evidence: PMID 9784915

100. MAR01194, EC 1.14.14.1
   5-oxo-(6E)-12-epi-LTB4 + H+ + NADPH <-> 6,7-dihydro-5-oxo-12-epi-LTB4 + NADP+  (mitochondria)
   Genes: CYP3A43 or CYP2D6 or CYP3A5 or CYP2C18 or CYP2E1 or CYP2J2 or CYP19A1 or CYP1B1 or CYP2C9 or CYP2C8 or CYP1A1 or CYP1A2 or CYP4B1 or CYP2U1 or CYP3A4 or CYP3A7 or CYP2C19 or CYP2S1 or CYP4F11 or CYP4Z1 or CYP4F12 or CYP4X1 or CYP4F8 or CYP2B6 or CYP2F1 or CYP2A13 or CYP2A7 or CYP2A6 or CYP3A7-CYP3A51P
   Evidence: PMID 9694844

101. MAR01198
   6,7-dihydro-12-epi-LTB4 + NADP+ <-> 6,7-dihydro-5-oxo-12-epi-LTB4 + H+ + NADPH  (mitochondria)

102. MAR01201, EC 6.2.1.3
   5-oxo-12(S)-hydroxy-eicosa-(8E,10E,14Z)-trienoyl-CoA + AMP + PPi <-> 6,7-dihydro-5-oxo-12-epi-LTB4 + ATP + CoA  (mitochondria)
   Genes: ACSL4 or ACSBG1 or ACSL3 or ACSBG2 or SLC27A2 or ACSL1 or ACSL6 or ACSL5 or MEIKIN
   Evidence: PMID 9784915

103. MAR01195, EC 1.14.14.1
   5-oxo-(6E)-12-epi-LTB4 + H+ + NADPH <-> 6,7-dihydro-5-oxo-12-epi-LTB4 + NADP+  (endoplasmic reticulum)
   Genes: CYP3A43 or CYP2D6 or CYP3A5 or CYP2C18 or CYP2E1 or CYP2J2 or CYP19A1 or CYP1B1 or CYP2C9 or CYP2C8 or CYP1A1 or CYP1A2 or CYP4B1 or CYP2U1 or CYP3A4 or CYP3A7 or CYP2C19 or CYP2S1 or CYP4F11 or CYP4Z1 or CYP4F12 or CYP4X1 or CYP4F8 or CYP2B6 or CYP2F1 or CYP2A13 or CYP2A7 or CYP2A6 or CYP3A7-CYP3A51P
   Evidence: PMID 9694844

104. MAR01202, EC 6.2.1.3
   5-oxo-12(S)-hydroxy-eicosa-(8E,10E,14Z)-trienoyl-CoA + AMP + PPi <-> 6,7-dihydro-5-oxo-12-epi-LTB4 + ATP + CoA  (endoplasmic reticulum)
   Genes: ACSL4 or ACSBG1 or ACSL3 or ACSBG2 or SLC27A2 or ACSL1 or ACSL6 or ACSL5 or MEIKIN
   Evidence: PMID 9784915

105. MAR01196, EC 1.14.14.1
   5-oxo-(6E)-12-epi-LTB4 + H+ + NADPH <-> 6,7-dihydro-5-oxo-12-epi-LTB4 + NADP+  (peroxisome)
   Genes: CYP3A43 or CYP2D6 or CYP3A5 or CYP2C18 or CYP2E1 or CYP2J2 or CYP19A1 or CYP1B1 or CYP2C9 or CYP2C8 or CYP1A1 or CYP1A2 or CYP4B1 or CYP2U1 or CYP3A4 or CYP3A7 or CYP2C19 or CYP2S1 or CYP4F11 or CYP4Z1 or CYP4F12 or CYP4X1 or CYP4F8 or CYP2B6 or CYP2F1 or CYP2A13 or CYP2A7 or CYP2A6 or CYP3A7-CYP3A51P
   Evidence: PMID 9694844

106. MAR01199
   6,7-dihydro-12-epi-LTB4 + NADP+ <-> 6,7-dihydro-5-oxo-12-epi-LTB4 + H+ + NADPH  (peroxisome)

107. MAR01203, EC 6.2.1.3
   5-oxo-12(S)-hydroxy-eicosa-(8E,10E,14Z)-trienoyl-CoA + AMP + PPi <-> 6,7-dihydro-5-oxo-12-epi-LTB4 + ATP + CoA  (peroxisome)
   Genes: ACSL4 or ACSBG1 or ACSL3 or ACSBG2 or SLC27A2 or ACSL1 or ACSL6 or ACSL5 or MEIKIN
   Evidence: PMID 9784915

108. MAR01204, EC 1.3.3.6
   5-oxo-12(S)-hydroxy-eicosa-(8E,10E,14Z)-trienoyl-CoA + O2 -> 5-oxo-12(S)-hydroxy-eicosa-(2E,8E,10E,14Z)-tetraenoyl-CoA + H2O2  (mitochondria)
   Genes: ACOX3 or ACOX1
   Evidence: PMID 7649996

109. MAR01206, EC 4.2.1.17
   5-oxo-12(S)-hydroxy-eicosa-(2E,8E,10E,14Z)-tetraenoyl-CoA + H2O -> 3(S),12(S)-dihydroxy-5-oxo-eicosa-(8E,10E,14Z)-trienoyl-CoA  (mitochondria)
   Genes: HADHA and EHHADH and ECHS1
   Evidence: PMID 7649996

110. MAR01208, EC 1.1.1.35, 1.1.1.211
   3(S),12(S)-dihydroxy-5-oxo-eicosa-(8E,10E,14Z)-trienoyl-CoA + NAD+ -> 3,5-dioxo-12(S)-hydroxy-eicosa-(8E,10E,14Z)-trienoyl-CoA + H+ + NADH  (mitochondria)
   Genes: HSD17B10 and HADHA and HADH
   Evidence: PMID 7649996

111. MAR01210, EC 2.3.1.16, 1.1.1.211
   3,5-dioxo-12(S)-hydroxy-eicosa-(8E,10E,14Z)-trienoyl-CoA + CoA -> 3-oxo-10(S)-hydroxy-octadeca-(6E,8E,12Z)-trienoyl-CoA + acetyl-CoA  (mitochondria)
   Genes: HADHA and HADHB and ACAA2
   Evidence: PMID 7649996

112. MAR01212, EC 3.1.2.2
   3-oxo-10(S)-hydroxy-octadeca-(6E,8E,12Z)-trienoyl-CoA + H2O -> 3-oxo-10(S)-hydroxy-octadeca-(6E,8E,12Z)-trienoate + CoA + H+  (mitochondria)
   Genes: ACOT7 or ACOT2 or BAAT or ACOT4 or ACOT1 or ACOT6
   Evidence: PMID 11673457

113. MAR01205, EC 1.3.3.6
   5-oxo-12(S)-hydroxy-eicosa-(8E,10E,14Z)-trienoyl-CoA + O2 -> 5-oxo-12(S)-hydroxy-eicosa-(2E,8E,10E,14Z)-tetraenoyl-CoA + H2O2  (peroxisome)
   Genes: ACOX3 or ACOX1
   Evidence: PMID 7649996

114. MAR01207, EC 4.2.1.17
   5-oxo-12(S)-hydroxy-eicosa-(2E,8E,10E,14Z)-tetraenoyl-CoA + H2O -> 3(S),12(S)-dihydroxy-5-oxo-eicosa-(8E,10E,14Z)-trienoyl-CoA  (peroxisome)
   Genes: HADHA and EHHADH and ECI1 and ECI2
   Evidence: PMID 7649996

115. MAR01209, EC 1.1.1.35, 1.1.1.211
   3(S),12(S)-dihydroxy-5-oxo-eicosa-(8E,10E,14Z)-trienoyl-CoA + NAD+ -> 3,5-dioxo-12(S)-hydroxy-eicosa-(8E,10E,14Z)-trienoyl-CoA + H+ + NADH  (peroxisome)
   Genes: ACAA1 and EHHADH and HSD17B4
   Evidence: PMID 7649996

116. MAR01211, EC 2.3.1.16
   3,5-dioxo-12(S)-hydroxy-eicosa-(8E,10E,14Z)-trienoyl-CoA + CoA -> 3-oxo-10(S)-hydroxy-octadeca-(6E,8E,12Z)-trienoyl-CoA + acetyl-CoA  (peroxisome)
   Genes: ACAA1 and MYO5B
   Evidence: PMID 7649996

117. MAR01213, EC 3.1.2.2
   3-oxo-10(S)-hydroxy-octadeca-(6E,8E,12Z)-trienoyl-CoA + H2O -> 3-oxo-10(S)-hydroxy-octadeca-(6E,8E,12Z)-trienoate + CoA + H+  (peroxisome)
   Genes: ACOT7 or ACOT2 or BAAT or ACOT4 or ACOT1 or ACOT6
   Evidence: PMID 11673457

118. MAR01245, EC 1.1.1.184
   20-COOH-10,11-dihydro-LTB4 + NADP+ -> 20-COOH-LTB4 + H+ + NADPH  (mitochondria)
   Genes: DHRS4 or CBR1 or CBR3
   Evidence: PMID 9862787, 8847485

119. MAR01133, EC 1.2.1.3
   20-COOH-LTB4 + 2 H+ + NADH -> 20-oxo-LTB4 + H2O + NAD+  (mitochondria)
   Genes: ALDH3A2 or ALDH2 or ALDH1B1 or ALDH9A1 or ALDH7A1
   Evidence: PMID 9799565, 9862787, 11368003 Closed in the default model.

120. MAR01247
   20-COOH-LTB4 + CoA + FAD + H2O + NAD+ -> 18-COOH-LTB4 + acetyl-CoA + FADH2 + H+ + NADH  (mitochondria)

121. MAR01249, EC 6.2.1.3
   20-COOH-LTB4 + ATP + CoA <-> 20-CoA-20-oxo-LTB4 + AMP + PPi  (mitochondria)
   Genes: ACSL4 or ACSBG1 or ACSL3 or ACSBG2 or SLC27A2 or ACSL1 or ACSL6 or ACSL5 or MEIKIN
   Evidence: PMID 9784915

122. MAR01253, EC 1.3.3.6
   20-CoA-20-oxo-LTB4 + O2 -> (18E)-20-oxo-20-CoA-LTB4 + H2O2  (mitochondria)
   Genes: ACOX3 or ACOX1
   Evidence: PMID 12054595

123. MAR01255, EC 4.2.1.17
   (18E)-20-oxo-20-CoA-LTB4 + H2O -> 20-CoA-20-oxo-18r-hydroxy-LTB4  (mitochondria)
   Genes: HADHA and EHHADH and ECHS1
   Evidence: PMID 12054595

124. MAR01257, EC 1.1.1.35, 1.1.1.211
   20-CoA-20-oxo-18r-hydroxy-LTB4 + NAD+ -> 18,20-dioxo-20-CoA-LTB4 + H+ + NADH  (mitochondria)
   Genes: HSD17B10 and HADHA and HADH
   Evidence: PMID 12054595

125. MAR01259, EC 2.3.1.16, 1.1.1.211
   18,20-dioxo-20-CoA-LTB4 + CoA -> 18-CoA-18-oxo-dinor-LTB4 + acetyl-CoA  (mitochondria)
   Genes: HADHA and HADHB and ACAA2
   Evidence: PMID 12054595

126. MAR01261, EC 3.1.2.2
   18-CoA-18-oxo-dinor-LTB4 + H2O -> CoA + H+ + omega-carboxy-trinor-LTB4  (mitochondria)
   Genes: ACOT7 or ACOT2 or BAAT or ACOT4 or ACOT1 or ACOT6
   Evidence: PMID 11673457

127. MAR01246, EC 1.1.1.184
   20-COOH-10,11-dihydro-LTB4 + NADP+ -> 20-COOH-LTB4 + H+ + NADPH  (peroxisome)
   Genes: DHRS4 or CBR1 or CBR3
   Evidence: PMID 9862787, 8847485 Closed in the default model.

128. MAR01251, EC 6.2.1.3
   20-COOH-LTB4 + ATP + CoA <-> 20-CoA-20-oxo-LTB4 + AMP + PPi  (peroxisome)
   Genes: ACSL4 or ACSBG1 or ACSL3 or ACSBG2 or SLC27A2 or ACSL1 or ACSL6 or ACSL5 or MEIKIN
   Evidence: PMID 9784915

129. MAR01254, EC 1.3.3.6
   20-CoA-20-oxo-LTB4 + O2 -> (18E)-20-oxo-20-CoA-LTB4 + H2O2  (peroxisome)
   Genes: ACOX3 or ACOX1
   Evidence: PMID 12054595

130. MAR01256, EC 4.2.1.17
   (18E)-20-oxo-20-CoA-LTB4 + H2O -> 20-CoA-20-oxo-18r-hydroxy-LTB4  (peroxisome)
   Genes: HADHA and EHHADH and ECI1 and ECI2
   Evidence: PMID 12054595

131. MAR01258, EC 1.1.1.35, 1.1.1.211
   20-CoA-20-oxo-18r-hydroxy-LTB4 + NAD+ -> 18,20-dioxo-20-CoA-LTB4 + H+ + NADH  (peroxisome)
   Genes: ACAA1 and EHHADH and HSD17B4
   Evidence: PMID 12054595

132. MAR01260, EC 2.3.1.16
   18,20-dioxo-20-CoA-LTB4 + CoA -> 18-CoA-18-oxo-dinor-LTB4 + acetyl-CoA  (peroxisome)
   Genes: ACAA1 and MYO5B
   Evidence: PMID 12054595

133. MAR01262, EC 3.1.2.2
   18-CoA-18-oxo-dinor-LTB4 + H2O -> CoA + H+ + omega-carboxy-trinor-LTB4  (peroxisome)
   Genes: ACOT7 or ACOT2 or BAAT or ACOT4 or ACOT1 or ACOT6
   Evidence: PMID 11673457

134. MAR01250, EC 6.2.1.3
   20-COOH-LTB4 + ATP + CoA -> 20-CoA-20-oxo-LTB4 + AMP + PPi  (endoplasmic reticulum)
   Genes: ACSL4 or ACSBG1 or ACSL3 or ACSBG2 or SLC27A2 or ACSL1 or ACSL6 or ACSL5 or MEIKIN
   Evidence: PMID 9784915 Closed in the default model.

135. MAR01263, EC 6.2.1.3
   10,11-dihydro-LTB4-CoA + AMP + PPi -> 10,11-dihydro-LTB4 + ATP + CoA  (cytosol)
   Genes: ACSL4 or ACSBG1 or ACSL3 or ACSBG2 or SLC27A2 or ACSL1 or ACSL6 or ACSL5 or MEIKIN
   Evidence: PMID 9784915 Closed in the default model.

136. MAR01264, EC 6.2.1.3
   10,11-dihydro-LTB4-CoA + AMP + PPi -> 10,11-dihydro-LTB4 + ATP + CoA  (mitochondria)
   Genes: ACSL4 or ACSBG1 or ACSL3 or ACSBG2 or SLC27A2 or ACSL1 or ACSL6 or ACSL5 or MEIKIN
   Evidence: PMID 9784915 Closed in the default model.

137. MAR01265, EC 6.2.1.3
   10,11-dihydro-LTB4-CoA + AMP + PPi -> 10,11-dihydro-LTB4 + ATP + CoA  (endoplasmic reticulum)
   Genes: ACSL4 or ACSBG1 or ACSL3 or ACSBG2 or SLC27A2 or ACSL1 or ACSL6 or ACSL5 or MEIKIN
   Evidence: PMID 9784915 Closed in the default model.

138. MAR01235, EC 1.14.13.30
   10,11-dihydro-LTB4 + H+ + NADPH + O2 -> 20-OH-10,11-dihydro-LTB4 + H2O + NADP+  (endoplasmic reticulum)
   Genes: CYP4F11 or CYP4F22 or CYP4F2 or CYP4F8 or CYP4F3
   Evidence: PMID 9862787, 8244977 Closed in the default model.

139. MAR01237, EC 1.14.13.30
   20-OH-10,11-dihydro-LTB4 + H+ + NADPH + O2 -> 10,11-dihydro-20-dihydroxy-LTB4 + H2O + NADP+  (endoplasmic reticulum)
   Genes: CYP4F11 or CYP4F22 or CYP4F2 or CYP4F8 or CYP4F3
   Evidence: PMID 9862787, 8244977 Closed in the default model.

140. MAR01239, EC 1.14.13.30
   10,11-dihydro-20-dihydroxy-LTB4 + H+ + NADPH + O2 -> 10,11-dihydro-20-trihydroxy-LTB4 + H2O + NADP+  (endoplasmic reticulum)
   Genes: CYP4F11 or CYP4F22 or CYP4F2 or CYP4F8 or CYP4F3
   Evidence: PMID 9862787, 8244977 Closed in the default model.

141. MAR01266, EC 6.2.1.3
   10,11-dihydro-LTB4-CoA + AMP + PPi -> 10,11-dihydro-LTB4 + ATP + CoA  (peroxisome)
   Genes: ACSL4 or ACSBG1 or ACSL3 or ACSBG2 or SLC27A2 or ACSL1 or ACSL6 or ACSL5 or MEIKIN
   Evidence: PMID 9784915 Closed in the default model.

142. MAR01270, EC 1.3.3.6
   10,11-dihydro-LTB4-CoA + O2 -> 5(S),12(R)-dihydroxy-eicosa-2,8-trans-6,14-cis-tetraenoyl-CoA + H2O2  (mitochondria)
   Genes: ACOX3 or ACOX1
   Evidence: PMID 11368003, 9862787

143. MAR01272, EC 4.2.1.17
   5(S),12(R)-dihydroxy-eicosa-2,8-trans-6,14-cis-tetraenoyl-CoA + H2O -> 3(S),5(S),12(R)-trihydroxy-eicosa-8-trans-6,14-cis-trienoyl-CoA  (mitochondria)
   Genes: HADHA and EHHADH and ECHS1
   Evidence: PMID 11368003, 9862787

144. MAR01274, EC 1.1.1.35, 1.1.1.211
   3(S),5(S),12(R)-trihydroxy-eicosa-8-trans-6,14-cis-trienoyl-CoA + NAD+ -> 3-oxo-5(S),12(R)-dihydroxy-eicosa-8-trans-6,14-cis-trienoyl-CoA + H+ + NADH  (mitochondria)
   Genes: HSD17B10 and HADHA and HADH
   Evidence: PMID 11368003, 9862787

145. MAR01276, EC 2.3.1.16, 1.1.1.211
   3-oxo-5(S),12(R)-dihydroxy-eicosa-8-trans-6,14-cis-trienoyl-CoA + CoA -> 3(S),10(R)-OH-octadeca-6-trans-4,12-cis-trienoyl-CoA + acetyl-CoA  (mitochondria)
   Genes: HADHA and HADHB and ACAA2
   Evidence: PMID 9862787, 11368003

146. MAR01278, EC 3.1.2.2
   3(S),10(R)-OH-octadeca-6-trans-4,12-cis-trienoyl-CoA + H2O -> 3(S),10(R)-OH-octadeca-6-trans-4,12-cis-trienoate + CoA + H+  (mitochondria)
   Genes: ACOT7 or ACOT2 or BAAT or ACOT4 or ACOT1 or ACOT6
   Evidence: PMID 11673457

147. MAR01271, EC 1.3.3.6
   10,11-dihydro-LTB4-CoA + O2 -> 5(S),12(R)-dihydroxy-eicosa-2,8-trans-6,14-cis-tetraenoyl-CoA + H2O2  (peroxisome)
   Genes: ACOX3 or ACOX1
   Evidence: PMID 11368003, 9862787

148. MAR01273, EC 4.2.1.17
   5(S),12(R)-dihydroxy-eicosa-2,8-trans-6,14-cis-tetraenoyl-CoA + H2O -> 3(S),5(S),12(R)-trihydroxy-eicosa-8-trans-6,14-cis-trienoyl-CoA  (peroxisome)
   Genes: HADHA and EHHADH and ECI1 and ECI2
   Evidence: PMID 11368003, 9862787

149. MAR01275, EC 1.1.1.35, 1.1.1.211
   3(S),5(S),12(R)-trihydroxy-eicosa-8-trans-6,14-cis-trienoyl-CoA + NAD+ -> 3-oxo-5(S),12(R)-dihydroxy-eicosa-8-trans-6,14-cis-trienoyl-CoA + H+ + NADH  (peroxisome)
   Genes: ACAA1 and EHHADH and HSD17B4
   Evidence: PMID 11368003, 9862787

150. MAR01277, EC 2.3.1.16
   3-oxo-5(S),12(R)-dihydroxy-eicosa-8-trans-6,14-cis-trienoyl-CoA + CoA -> 3(S),10(R)-OH-octadeca-6-trans-4,12-cis-trienoyl-CoA + acetyl-CoA  (peroxisome)
   Genes: ACAA1 and MYO5B
   Evidence: PMID 9862787, 11368003

151. MAR01279, EC 3.1.2.2
   3(S),10(R)-OH-octadeca-6-trans-4,12-cis-trienoyl-CoA + H2O -> 3(S),10(R)-OH-octadeca-6-trans-4,12-cis-trienoate + CoA + H+  (peroxisome)
   Genes: ACOT7 or ACOT2 or BAAT or ACOT4 or ACOT1 or ACOT6
   Evidence: PMID 11673457

152. MAR01285
   10,11-dihydro-12-epi-LTB4 -> 10,11-dihydro-LTB4  (cytosol)
   Evidence: PMID 9862787, 8244977 Closed in the default model.

153. MAR01287, EC 1.14.13.34
   H+ + leukotriene E4 + NADPH + O2 -> 20-hydroxy-LTE4 + H2O + NADP+  (peroxisome)
   Evidence: PMID 12054595

154. MAR01288, EC 1.1.1.1
   20-hydroxy-LTE4 + NAD+ -> 20-oxo-LTE4 + H+ + NADH  (peroxisome)
   Genes: ADHFE1 or ADH6 or ADH1A or ADH7 or ADH1B or ADH5 or ADH4 or ADH1C
   Evidence: PMID 12054595

155. MAR01289, EC 1.2.1.3
   20-oxo-LTE4 + H2O + NAD+ -> 20-COOH-LTE4 + 2 H+ + NADH  (peroxisome)
   Genes: ALDH3A2 or ALDH2 or ALDH1B1 or ALDH9A1 or ALDH7A1
   Evidence: PMID 12054595

156. MAR01290, EC 6.2.1.3
   20-COOH-LTE4-CoA + AMP + PPi <-> 20-COOH-LTE4 + ATP + CoA  (peroxisome)
   Genes: ACSL4 or ACSBG1 or ACSL3 or ACSBG2 or SLC27A2 or ACSL1 or ACSL6 or ACSL5 or MEIKIN
   Evidence: PMID 9784915

157. MAR01291, EC 1.3.3.6
   20-COOH-LTE4-CoA + O2 -> (18E)-20-oxo-20-CoA-LTE4 + H2O2  (peroxisome)
   Genes: ACOX3 or ACOX1
   Evidence: PMID 12054595

158. MAR01292, EC 4.2.1.17
   (18E)-20-oxo-20-CoA-LTE4 + H2O -> 18(R)-hydroxy-20-oxo-20-CoA-LTE4  (peroxisome)
   Genes: HADHA and EHHADH and ECI1 and ECI2
   Evidence: PMID 12054595

159. MAR01293, EC 1.1.1.35, 1.1.1.211
   18(R)-hydroxy-20-oxo-20-CoA-LTE4 + NAD+ -> 20-COOH-18-oxo-LTE4-CoA + H+ + NADH  (peroxisome)
   Genes: ACAA1 and EHHADH and HSD17B4
   Evidence: PMID 12054595, 12054595

160. MAR01294, EC 2.3.1.16
   20-COOH-18-oxo-LTE4-CoA + CoA -> acetyl-CoA + omega-COOH-dinor-LTE4-CoA  (peroxisome)
   Genes: ACAA1 and MYO5B
   Evidence: PMID 12054595

161. MAR01295, EC 3.1.2.2
   18-COOH-LTE4 + CoA + H+ <-> H2O + omega-COOH-dinor-LTE4-CoA  (peroxisome)
   Genes: ACOT7 or ACOT2 or BAAT or ACOT4 or ACOT1 or ACOT6
   Evidence: PMID 11673457

162. MAR01296, EC 1.3.3.6
   O2 + omega-COOH-dinor-LTE4-CoA -> 18-COOH-(16E)-dinor-LTE5-CoA + H2O2  (peroxisome)
   Genes: ACAA1 or ACOX3 or ACOX1 or ACOX2
   Evidence: PMID 12054595

163. MAR01297, EC 1.3.1.34
   18-COOH-(15E)-dinor-LTE4-CoA + NADP+ <-> 18-COOH-(16E)-dinor-LTE5-CoA + H+ + NADPH  (peroxisome)
   Genes: DECR1 or DECR2
   Evidence: PMID 12054595

164. MAR01298, EC 5.3.3.8
   16e-18-oxo-18-CoA-dinor-LTE4 <-> 18-COOH-(15E)-dinor-LTE4-CoA  (peroxisome)
   Genes: HADHA and EHHADH and ECI1 and ECI2
   Evidence: PMID 12054595

165. MAR01299, EC 4.2.1.17
   16e-18-oxo-18-CoA-dinor-LTE4 + H2O -> 16(S)-hydroxy-18-oxo-18-CoA-LTE4  (peroxisome)
   Genes: HADHA and EHHADH and ECI1 and ECI2
   Evidence: PMID 12054595

166. MAR01300, EC 1.1.1.35, 1.1.1.211
   16(S)-hydroxy-18-oxo-18-CoA-LTE4 + NAD+ -> 16,18-oxo-18-CoA-dinor-LTE4 + H+ + NADH  (peroxisome)
   Genes: ACAA1 and EHHADH and HSD17B4
   Evidence: PMID 12054595, 12054595

167. MAR01301, EC 2.3.1.16
   16e-18-oxo-18-CoA-dinor-LTE4 + CoA + H2O -> acetyl-CoA + 5 H+ + omega-COOH-tetranor-LTE3-CoA  (peroxisome)
   Genes: ACAA1 and MYO5B

168. MAR01303, EC 1.3.3.6
   3 H+ + O2 + omega-COOH-tetranor-LTE3-CoA -> (13E)-tetranor-16-oxo-16-CoA-LTE4 + H2O2  (peroxisome)
   Genes: ACOX3 or ACOX1

169. MAR01304, EC 3.1.2.2
   (13E)-tetranor-16-oxo-16-CoA-LTE4 + H2O -> (13E)-tetranor-16-carboxy-LTE4 + CoA + H+  (peroxisome)
   Genes: ACOT7 or ACOT2 or BAAT or ACOT4 or ACOT1 or ACOT6
   Evidence: PMID 11673457

Subsystem: Leukotriene metabolism